Path2Models BMID000000142446: Purine metabolism
Organism: Corynebacterium pseudotuberculosis Cp162
71 reactions and 61 genes.
The model assigns no subsystems; reactions are grouped by the KEGG pathway of their KEGG reaction, so a group may be only a fragment of its pathway. Arrows are two-way because the pipeline did not curate directions.

- pyruvate + ATP <-> H(+) + ADP + phosphoenolpyruvate in the intracellular. ATP:pyruvate 2-O-phosphotransferase (EC 2.7.1.40), encoded by Cp162_1346 or Cp162_1566. KEGG R00200.
- H(+) + pyruvate + GTP <-> H(+) + GDP(2-) + phosphoenolpyruvate in the intracellular. GTP:pyruvate 2-O-phosphotransferase (EC 2.7.1.40), encoded by Cp162_1346 or Cp162_1566. KEGG R00430.
- thioredoxin + GDP(2-) <-> thioredoxin disulfide + H2O + dGDP in the intracellular. 2'-Deoxyguanosine 5'-diphosphate:oxidized-thioredoxin 2'-oxidoreductase (EC 1.17.4.1), encoded by Cp162_1650 or Cp162_1652 or Cp162_1703. KEGG R02019.
- dGDP + ADP <-> ATP + dGMP(2-) in the intracellular. ATP:dGMP phosphotransferase (EC 2.7.4.12, 2.7.4.8), encoded by Cp162_1122. KEGG R02090.
- H2O + dGTP(3-) <-> H(+) + diphosphate(3-) + dGMP(2-) in the intracellular. 2'-Deoxyguanosine 5'-triphosphate diphosphohydrolase (EC 3.5.4.25, 3.6.1.-, 3.6.1.19, 3.6.1.23, 3.6.1.55, 3.6.1.56), encoded by Cp162_0710 or Cp162_1631. KEGG R01855.
- H2O + L-glutamine zwitterion + 5-phosphoribosyl diphosphate <-> diphosphate(3-) + 5-phosphonato-D-ribosylaminium(1-) + L-glutamate in the intracellular. 5-phosphoribosylamine:diphosphate phospho-alpha-D-ribosyltransferase (glutamate-amidating) (EC 2.4.2.14), encoded by Cp162_1700. KEGG R01072.
- H2O + 5'-xanthylate(2-) + ATP + L-glutamine zwitterion <-> 2 H(+) + diphosphate(3-) + GMP(3-) + AMP + L-glutamate in the intracellular. Xanthosine-5'-phosphate:L-glutamine amido-ligase (AMP-forming) (EC 6.3.4.1, 6.3.5.2), encoded by Cp162_0427 or Cp162_1076. KEGG R01231.
- H2O + ATP + L-glutamine zwitterion + N(2)-formyl-N(1)-(5-phospho-D-ribosyl)glycinamide(2-) <-> H(+) + 2-(Formamido)-N1-(5-prime-phosphoribosyl)acetamidine + ADP + L-glutamate + phosphate in the intracellular. 5'-Phosphoribosylformylglycinamide:L-glutamine amido-ligase (ADP-forming) (EC 6.3.5.3), encoded by Cp162_1705 or Cp162_1706 or Cp162_1707. KEGG R04463.
- H(+) + ATP + 2-(Formamido)-N1-(5-prime-phosphoribosyl)acetamidine <-> H(+) + 5-amino-1-(5-phosphonato-D-ribosyl)imidazol-3-ium + ADP + phosphate in the intracellular. 2-(Formamido)-N1-(5-phosphoribosyl)acetamidine cyclo-ligase (ADP-forming) (EC 6.3.3.1), encoded by Cp162_1699. KEGG R04208.
- 2 H(+) + 5-carboxylatoamino-1-(5-O-phosphonato-D-ribosyl)imidazole(3-) + ADP + phosphate <-> ATP + 5-amino-1-(5-phosphonato-D-ribosyl)imidazol-3-ium + bicarbonate in the intracellular. 5-amino-1-(5-phospho-D-ribosyl)imidazole:carbon-dioxide ligase (ADP-forming) (EC 6.3.4.18), encoded by Cp162_0492. KEGG R07404.
- 2 H(+) + diphosphate(3-) + GMP(3-) + AMP <-> NH4(+) + 5'-xanthylate(2-) + ATP in the intracellular. Xanthosine-5'-phosphate:ammonia ligase (AMP-forming) (EC 6.3.4.1, 6.3.5.2), encoded by Cp162_0427 or Cp162_1076. KEGG R01230.
- H(+) + H2O + 2'-deoxyadenosine <-> NH4(+) + 2'-deoxyinosine in the intracellular. Deoxyadenosine aminohydrolase (EC 3.5.4.17, 3.5.4.4), encoded by Cp162_0465. KEGG R02556.
- hypoxanthine + 2-deoxy-alpha-D-ribose 1-phosphate(2-) <-> phosphate + 2'-deoxyinosine in the intracellular. Deoxyinosine:orthophosphate ribosyltransferase (EC 2.4.2.1, 2.4.2.4), encoded by Cp162_0166. KEGG R02748.
- H(+) + H2O + adenosine <-> NH4(+) + inosine in the intracellular. Adenosine aminohydrolase (EC 3.5.4.4), encoded by Cp162_0465. KEGG R01560.
- hypoxanthine + alpha-D-ribose 1-phosphate(2-) <-> inosine + phosphate in the intracellular. inosine:phosphate alpha-D-ribosyltransferase (EC 2.4.2.1, 2.4.2.15, 2.4.2.44), encoded by Cp162_0166. KEGG R01863.
- 2 H(+) + urea + H2O <-> CO(2) + 2 NH4(+) in the intracellular. Urea amidohydrolase (EC 3.5.1.5), encoded by Cp162_1897 or Cp162_1898 or Cp162_1899. KEGG R00131.
- H(+) + NADH(2-) + 5'-xanthylate(2-) <-> IMP(2-) + H2O + NAD(+) in the intracellular. IMP:NAD+ oxidoreductase (EC 1.1.1.205), encoded by Cp162_0424 or Cp162_0425 or Cp162_1449. KEGG R01130.
- H(+) + IMP(2-) + L-aspartate(1-) + GTP <-> 2 H(+) + GDP(2-) + N(6)-(1,2-dicarboxylatoethyl)-AMP(4-) + phosphate in the intracellular. IMP:L-aspartate ligase (GDP-forming) (EC 6.3.4.4), encoded by Cp162_1825. KEGG R01135.
- AMP + fumarate(2-) <-> N(6)-(1,2-dicarboxylatoethyl)-AMP(4-) in the intracellular. N6-(1,2-dicarboxyethyl)AMP AMP-lyase (fumarate-forming) (EC 4.3.2.2), encoded by Cp162_1712. KEGG R01083.
- H(+) + GMP(3-) + ATP <-> GDP(2-) + ADP in the intracellular. ATP:GMP phosphotransferase (EC 2.7.4.8), encoded by Cp162_1122. KEGG R00332.
- A 3'-phosphopolynucleotide + phosphate <-> GDP(2-) + A 3'-phosphopolynucleotide in the intracellular. polyribonucleotide:phosphate guanylyltransferase (EC 2.7.7.8), encoded by Cp162_1266. KEGG R00439.
- A 3'-phosphopolynucleotide + phosphate <-> A 3'-phosphopolynucleotide + ADP in the intracellular. polyribonucleotide:phosphate adenylyltransferase (EC 2.7.7.8), encoded by Cp162_1266. KEGG R00437.
- ATP + A 3'-phosphopolynucleotide <-> diphosphate(3-) + A 3'-phosphopolynucleotide in the intracellular. ATP:polynucleotide adenylyltransferase (EC 2.7.7.19, 2.7.7.48, 2.7.7.6), encoded by Cp162_0319 or Cp162_0320 or Cp162_0392 or Cp162_1121. KEGG R00435.
- A 3'-phosphopolynucleotide + GTP <-> diphosphate(3-) + A 3'-phosphopolynucleotide in the intracellular. GTP:RNA guanylyltransferase (DNA-directed) (EC 2.7.7.48, 2.7.7.6), encoded by Cp162_0319 or Cp162_0320 or Cp162_0392 or Cp162_1121. KEGG R00441.
- diphosphate(3-) + DNA <-> dATP + DNA in the intracellular. Deoxyadenosine 5'-triphosphate:DNA deoxynucleotidyltransferase (DNA-directed) (EC 2.7.7.7), encoded by Cp162_0002 or Cp162_0150 or Cp162_0162 or Cp162_0226 or Cp162_0867 or Cp162_0897 or Cp162_0926 or Cp162_1365 or Cp162_1373 or Cp162_1548. KEGG R00375.
- thioredoxin + ATP <-> thioredoxin disulfide + H2O + dATP in the intracellular. 2'-Deoxyadenosine 5'-triphosphate:oxydized-thioredoxin 2'-oxidoreductase (EC 1.17.4.2), encoded by Cp162_0329. KEGG R02014.
- ATP + dADP <-> dATP + ADP in the intracellular. ATP:dADP phosphotransferase (EC 2.7.4.6), encoded by Cp162_1566 or Cp162_1346. KEGG R01137.
- pyruvate + dATP <-> H(+) + dADP + phosphoenolpyruvate in the intracellular. dATP:pyruvate 2-O-phosphotransferase (EC 2.7.1.40), encoded by Cp162_1346 or Cp162_1566. KEGG R01138.
- thioredoxin + ADP <-> thioredoxin disulfide + H2O + dADP in the intracellular. 2'-Deoxyadenosine 5'-diphosphate:oxidized-thioredoxin 2'-oxidoreductase (EC 1.17.4.1), encoded by Cp162_1650 or Cp162_1652 or Cp162_1703. KEGG R02017.
- dADP + ADP <-> ATP + dAMP in the intracellular. ATP:dAMP phosphotransferase (EC 2.7.4.11, 2.7.4.3), encoded by Cp162_0384. KEGG R01547.
- thioredoxin + GTP <-> thioredoxin disulfide + H2O + dGTP(3-) in the intracellular. 2'-Deoxyguanosine 5'-triphosphate:oxydized-thioredoxin 2'-oxidoreductase (EC 1.17.4.2), encoded by Cp162_0329. KEGG R02020.
- H(+) + ATP + dGDP <-> dGTP(3-) + ADP in the intracellular. ATP:dGDP phosphotransferase (EC 2.7.4.6), encoded by Cp162_1566 or Cp162_1346. KEGG R01857.
- diphosphate(3-) + DNA <-> dGTP(3-) + DNA in the intracellular. Deoxyguanosine 5'-triphosphate:DNA deoxynucleotidyltransferase (DNA-directed) (EC 2.7.7.7), encoded by Cp162_0002 or Cp162_0150 or Cp162_0162 or Cp162_0226 or Cp162_0867 or Cp162_0897 or Cp162_0926 or Cp162_1365 or Cp162_1373 or Cp162_1548. KEGG R00376.
- H2O + dGTP(3-) <-> H(+) + triphosphate(4-) + 2'-deoxyguanosine in the intracellular. dGTP triphosphohydrolase (EC 3.1.5.1), encoded by Cp162_1489. KEGG R01856.
- guanine + 2-deoxy-alpha-D-ribose 1-phosphate(2-) <-> 2'-deoxyguanosine + phosphate in the intracellular. Deoxyguanosine:orthophosphate ribosyltransferase (EC 2.4.2.1, 2.4.2.4), encoded by Cp162_0166. KEGG R01969.
- pyruvate + dGTP(3-) <-> H(+) + dGDP + phosphoenolpyruvate in the intracellular. dGTP:pyruvate 2-O-phosphotransferase (EC 2.7.1.40), encoded by Cp162_1346 or Cp162_1566. KEGG R01858.
- adenine + 5-phosphoribosyl diphosphate <-> diphosphate(3-) + AMP in the intracellular. AMP:diphosphate phospho-D-ribosyltransferase (EC 2.4.2.7, 2.4.2.8), encoded by Cp162_1165. KEGG R00190.
- hypoxanthine + 5-phosphoribosyl diphosphate <-> diphosphate(3-) + IMP(2-) in the intracellular. IMP:diphosphate phospho-D-ribosyltransferase (EC 2.4.2.8), encoded by Cp162_1770. KEGG R01132.
- H2O + ITP(3-) <-> H(+) + diphosphate(3-) + IMP(2-) in the intracellular. Inosine 5'-triphosphate pyrophosphohydrolase (EC 3.6.1.-, 3.6.1.19, 3.6.1.8), encoded by Cp162_0710 or Cp162_1631. KEGG R00720.
- IMP(2-) + H2O <-> 5-formamido-1-(5-phospho-D-ribosyl)imidazole-4-carboxamide(2-) in the intracellular. IMP 1,2-hydrolase (decyclizing) (EC 2.1.2.3, 3.5.4.10), encoded by Cp162_0644. KEGG R01127.
- 10-formyltetrahydrofolate(2-) + 5-amino-1-(5-phospho-D-ribosyl)imidazole-4-carboxamide(2-) <-> 5-formamido-1-(5-phospho-D-ribosyl)imidazole-4-carboxamide(2-) + (6S)-5,6,7,8-tetrahydrofolate in the intracellular. 10-Formyltetrahydrofolate:5'-phosphoribosyl-5-amino-4-imidazolecarboxamide formyltransferase (EC 2.1.2.3), encoded by Cp162_0644 or Cp162_0643 or Cp162_1040 or Cp162_1812. KEGG R04560.
- ATP + 5-amino-1-(5-phospho-D-ribosyl)imidazole-4-carboxamide(2-) + formate <-> 5-formamido-1-(5-phospho-D-ribosyl)imidazole-4-carboxamide(2-) + ADP + phosphate in the intracellular. 5-formaminoimidazole-4-carboxamide-1-beta-D-ribofuranosyl 5'-monophosphate synthetase (EC 6.3.4.-), encoded by Cp162_0644. KEGG R06975.
- H(+) + N(2)-formyl-N(1)-(5-phospho-D-ribosyl)glycinamide(2-) + (6S)-5,6,7,8-tetrahydrofolate <-> 10-formyltetrahydrofolate(2-) + N(1)-(5-phospho-D-ribosyl)glycinamide(1-) in the intracellular. 10-Formyltetrahydrofolate:5'-phosphoribosylglycinamide formyltransferase (EC 2.1.2.2), encoded by Cp162_0643 or Cp162_1812 or Cp162_0644 or Cp162_1040. KEGG R04325.
- H(+) + N(1)-(5-phospho-D-ribosyl)glycinamide(1-) + ADP + phosphate <-> glycine + ATP + 5-phosphonato-D-ribosylaminium(1-) in the intracellular. 5-Phospho-D-ribosylamine:glycine ligase (ADP-forming) (EC 6.3.4.13), encoded by Cp162_1715. KEGG R04144.
- hypoxanthine + D-ribose 5-phosphate <-> IMP(2-) + H2O in the intracellular. 5'-Inosinate phosphoribohydrolase (EC 3.2.2.12), encoded by Cp162_1770. KEGG R01128.
- 9H-xanthine + 5-phosphoribosyl diphosphate <-> diphosphate(3-) + 5'-xanthylate(2-) in the intracellular. XMP:pyrophosphate phosphoribosyltransferase (EC 2.4.2.22, 2.4.2.8), encoded by Cp162_1770. KEGG R02142.
- guanine + 5-phosphoribosyl diphosphate <-> diphosphate(3-) + GMP(3-) in the intracellular. GMP:diphosphate 5-phospho-alpha-D-ribosyltransferase (EC 2.4.2.22, 2.4.2.7, 2.4.2.8), encoded by Cp162_1770 or Cp162_1165. KEGG R01229.
- H2O + GTP <-> H(+) + diphosphate(3-) + GMP(3-) in the intracellular. GTP diphosphohydrolase (diphosphate-forming) (EC 3.5.4.25, 3.6.1.19, 3.6.1.55, 3.6.1.8, 3.6.1.9), encoded by Cp162_0710 or Cp162_1631. KEGG R00426.
- H(+) + diphosphate(3-) + 5'-xanthylate(2-) <-> XTP(3-) + H2O in the intracellular. XTP pyrophosphohydrolase (EC 3.6.1.-, 3.6.1.19), encoded by Cp162_0710 or Cp162_1631. KEGG R02720.
- dITP + H2O <-> H(+) + diphosphate(3-) + dIMP in the intracellular. 2'-Deoxyinosine-5'-triphosphate pyrophosphohydrolase (EC 3.6.1.-, 3.6.1.19), encoded by Cp162_0710 or Cp162_1631. KEGG R03531.
- 5-phosphoribosyl diphosphate + 5-amino-4-imidazolecarboxyamide <-> diphosphate(3-) + 5-amino-1-(5-phospho-D-ribosyl)imidazole-4-carboxamide(2-) in the intracellular. 1-(5'-Phosphoribosyl)-5-amino-4-imidazolecarboxamide:pyrophosphate phosphoribosyltransferase (EC 2.4.2.7), encoded by Cp162_1165. KEGG R04378.
- (2S)-2-[5-amino-1-(5-O-phosphonato-beta-D-ribosyl)imidazole-4-carboxamido]succinate <-> 5-amino-1-(5-phospho-D-ribosyl)imidazole-4-carboxamide(2-) + fumarate(2-) in the intracellular. 1-(5'-Phosphoribosyl)-5-amino-4-(N-succinocarboxamide)-imidazole AMP-lyase (EC 4.3.2.2), encoded by Cp162_1712. KEGG R04559.
- H(+) + GTP + ADP <-> ATP + GDP(2-) in the intracellular. ATP:GDP phosphotransferase (EC 2.7.4.6, 2.7.4.8), encoded by Cp162_1566 or Cp162_1346. KEGG R00330.
- H(+) + AMP + 5-phosphoribosyl diphosphate <-> ATP + D-ribose 5-phosphate in the intracellular. ATP:D-ribose-5-phosphate diphosphotransferase (EC 2.7.6.1), encoded by Cp162_0703. KEGG R01049.
- alpha-D-ribose 1-phosphate(2-) <-> D-ribose 5-phosphate in the intracellular. D-Ribose 1,5-phosphomutase (EC 5.4.2.2, 5.4.2.7), encoded by Cp162_1666. KEGG R01057.
- adenine + D-ribose 5-phosphate <-> AMP + H2O in the intracellular. AMP phosphoribohydrolase (EC 3.2.2.4), encoded by Cp162_0068. KEGG R00182.
- H2O + ADP-D-ribose <-> 2 H(+) + AMP + D-ribose 5-phosphate in the intracellular. ADP-ribose ribophosphohydrolase (EC 3.6.1.-, 3.6.1.13, 3.6.1.21, 3.6.1.53), encoded by Cp162_0966. KEGG R01054.
- H(+) + (2S)-2-[5-amino-1-(5-O-phosphonato-beta-D-ribosyl)imidazole-4-carboxamido]succinate + ADP + phosphate <-> ATP + L-aspartate(1-) + 5-amino-1-(5-phosphonato-D-ribosyl)imidazole-4-carboxylate in the intracellular. 1-(5-Phosphoribosyl)-5-amino-4-carboxyimidazole:L-aspartate ligase (ADP-forming) (EC 6.3.2.6), encoded by Cp162_1711. KEGG R04591.
- 5-amino-1-(5-phosphonato-D-ribosyl)imidazole-4-carboxylate <-> 5-carboxylatoamino-1-(5-O-phosphonato-D-ribosyl)imidazole(3-) in the intracellular. 5-carboxyamino-1-(5-phospho-D-ribosyl)imidazole carboxymutase (EC 5.4.99.18), encoded by Cp162_0493. KEGG R07405.
- ATP + ADP <-> ATP + ADP in the intracellular. ATP:ADP phosphatransferase (EC 2.4.2.12, 2.7.4.6, 3.6.4.10), encoded by Cp162_1566 or Cp162_1346. KEGG R00124.
- AMP + ATP <-> 2 ADP in the intracellular. ATP:AMP phosphotransferase (EC 2.7.4.3), encoded by Cp162_0384. KEGG R00127.
- H(+) + ATP + IDP <-> ITP(3-) + ADP in the intracellular. ATP:IDP phosphotransferase (EC 2.7.4.6), encoded by Cp162_1566. KEGG R00722.
- adenosine + phosphate <-> adenine + alpha-D-ribose 1-phosphate(2-) in the intracellular. Adenosine:phosphate alpha-D-ribosyltransferase (EC 2.4.2.1, 2.4.2.28), encoded by Cp162_0166. KEGG R01561.
- adenine + 2-deoxy-alpha-D-ribose 1-phosphate(2-) <-> 2'-deoxyadenosine + phosphate in the intracellular. Deoxyadenosine:orthophosphate ribosyltransferase (EC 2.4.2.1, 2.4.2.4), encoded by Cp162_0166. KEGG R02557.
- H2O + adenosine <-> adenine + beta-D-ribose in the intracellular. Adenosine ribohydrolase (EC 3.2.2.1, 3.2.2.7, 3.2.2.8), encoded by Cp162_0166. KEGG R01245.
- 9H-xanthine + alpha-D-ribose 1-phosphate(2-) <-> xanthosine + phosphate in the intracellular. Xanthosine:orthophosphate ribosyltransferase (EC 2.4.2.-, 2.4.2.1), encoded by Cp162_0166. KEGG R02297.
- guanine + alpha-D-ribose 1-phosphate(2-) <-> guanosine + phosphate in the intracellular. guanosine:phosphate alpha-D-ribosyltransferase (EC 2.4.2.1, 2.4.2.15), encoded by Cp162_0166. KEGG R02147.
- 2 H(+) + guanosine 3',5'-bis(diphosphate) + phosphate <-> H(+) + guanosine 3'-diphosphate 5'-triphosphate + H2O in the intracellular. guanosine 3'-diphosphate 5'-triphosphate 5'-phosphohydrolase (EC 3.6.1.11, 3.6.1.40), encoded by Cp162_0259 or Cp162_0716. KEGG R03409.
- H(+) + AMP + guanosine 3'-diphosphate 5'-triphosphate <-> ATP + GTP in the intracellular. ATP:GTP 3'-diphosphotransferase (EC 2.7.6.5), encoded by Cp162_1164. KEGG R00429.
- dIDP + ATP <-> dITP + ADP in the intracellular. ATP:dIDP phosphotransferase (EC 2.7.4.6), encoded by Cp162_1566. KEGG R03530.
- H(+) + 3'-phosphoadenosine-5'-phosphosulfate + ADP <-> adenosine 5'-phosphosulfate + ATP in the intracellular. ATP:adenylylsulfate 3'-phosphotransferase (EC 2.7.1.25), encoded by Cp162_0631. KEGG R00509.